Pathway: Metabolic pathways - Kutzneria albida (part 9 of 11)
KEGG pathway kal01100
Organism: Kutzneria albida (Prokaryotes > Bacteria > Actinomycetota > Kutzneria)
Projected from a reference pathway through KEGG orthologs, so not all of it need apply to this organism.

## Further reactions
- D-Glycerate <=> 2-Hydroxy-3-oxopropanoate. D-Glycerate + NAD+ <=> 2-Hydroxy-3-oxopropanoate + NADH + H+ (R01745, EC 1.1.1.60). Catalysed by 2-hydroxy-3-oxopropionate reductase: KALB_4475.
- D-Glycerate <=> 2-Hydroxy-3-oxopropanoate. D-Glycerate + NADP+ <=> 2-Hydroxy-3-oxopropanoate + NADPH + H+ (R01747, EC 1.1.1.60). Catalysed by 2-hydroxy-3-oxopropionate reductase: KALB_4475.
- Chitin <=> N-Acetyl-D-glucosamine. Chitin + H2O <=> N-Acetyl-D-glucosamine + Chitin (R01206, EC 3.2.1.14). Catalysed by chitinase: KALB_1018, KALB_2696, KALB_2717, KALB_4532, KALB_6881, KALB_6882, KALB_7445, KALB_8521.
- Chitosan <=> D-Glucosaminide. Chitosan + H2O <=> D-Glucosaminide + Chitosan (R02833, EC 3.2.1.132). Catalysed by chitosanase: KALB_2167, KALB_4388.
- Chitin <=> Chitobiose. Chitin + H2O <=> Chitobiose + Chitin (R02334, EC 3.2.1.14). Catalysed by chitinase: KALB_1018, KALB_2696, KALB_2717, KALB_4532, KALB_6881, KALB_6882, KALB_7445, KALB_8521.
- Chitobiose <=> N-Acetyl-D-glucosamine. Chitobiose + H2O <=> 2 N-Acetyl-D-glucosamine (R00022, EC 3.2.1.52). Catalysed by beta-N-acetylhexosaminidase: KALB_2241, KALB_2661, KALB_321; hexosaminidase: KALB_1911, KALB_532, acuH, KALB_7731.
- Uroporphyrinogen I <=> Coproporphyrinogen I. Uroporphyrinogen I <=> Coproporphyrinogen I + 4 CO2 (R04972, EC 4.1.1.37). Catalysed by uroporphyrinogen decarboxylase: KALB_6808.
- Protoporphyrin <=> Magnesium protoporphyrin. ATP + Protoporphyrin + Magnesium cation + H2O <=> ADP + Orthophosphate + Magnesium protoporphyrin + 2 H+ (R03877, EC 6.6.1.1). Catalysed by magnesium chelatase subunit D: KALB_7238; magnesium chelatase subunit I: KALB_3011.
- Heme <=> Heme O. Heme + H2O + trans,trans-Farnesyl diphosphate <=> Heme O + Diphosphate (R07411, EC 2.5.1.141). Catalysed by heme o synthase: KALB_2813.
- Heme O <=> Heme A. Heme O + H2O + 2 Acceptor <=> Heme A + 2 Reduced acceptor (R07412, EC 1.17.99.9). Catalysed by heme a synthase: KALB_3712.
- Heme <=> Biliverdin. Heme + 6 Reduced ferredoxin + 3 Oxygen + 6 H+ <=> Biliverdin + Fe2+ + CO + 6 Oxidized ferredoxin + 3 H2O (R11579, EC 1.14.15.20). Catalysed by heme oxygenase (biliverdin-producing, ferredoxin): KALB_7768.
- Hydroxyproline <=> L-1-Pyrroline-3-hydroxy-5-carboxylate. Hydroxyproline + NAD+ <=> L-1-Pyrroline-3-hydroxy-5-carboxylate + NADH + H+ (R03291, EC 1.5.1.2). Catalysed by pyrroline-5-carboxylate reductase: KALB_3997, KALB_8367.
- Hydroxyproline <=> L-1-Pyrroline-3-hydroxy-5-carboxylate. Hydroxyproline + NADP+ <=> L-1-Pyrroline-3-hydroxy-5-carboxylate + NADPH + H+ (R03293, EC 1.5.1.2). Catalysed by pyrroline-5-carboxylate reductase: KALB_3997, KALB_8367.
- L-Proline <=> D-Proline (R01255, EC 5.1.1.4). Catalysed by proline racemase: KALB_227.
- alpha-D-Ribose 1-phosphate <=> D-Ribose 5-phosphate (R01057, EC 5.4.2.2). Catalysed by phosphoglucomutase: KALB_6737.
- UMP <=> UTP. UTP + H2O <=> UMP + Diphosphate (R00662, EC 3.6.1.-). Catalysed by nucleoside triphosphate pyrophosphatase: KALB_7967.
- UMP <=> Uridine. UMP + H2O <=> Uridine + Orthophosphate (R00963, EC 3.1.3.5). Catalysed by 5'-nucleotidase: KALB_177, KALB_4468; 5'-nucleotidase: KALB_563.
- UMP <=> Uracil. UMP + Diphosphate <=> Uracil + 5-Phospho-alpha-D-ribose 1-diphosphate (R00966, EC 2.4.2.9). Catalysed by uracil phosphoribosyltransferase: KALB_8002; pyrimidine operon attenuation protein / uracil phosphoribosyltransferase: KALB_2750.
- UMP <=> Uridine. UTP + Uridine <=> UDP + UMP (R00967). Catalysed by uridine kinase: KALB_2701, KALB_6512.
- UMP <=> Uridine. GTP + Uridine <=> GDP + UMP (R00968, EC 2.7.1.48). Catalysed by uridine kinase: KALB_2701, KALB_6512.
- UMP <=> Uridine. ITP + Uridine <=> IDP + UMP (R00970). Catalysed by uridine kinase: KALB_2701, KALB_6512.
- UMP <=> Uridine. dGTP + Uridine <=> dGDP + UMP (R01880). Catalysed by uridine kinase: KALB_2701, KALB_6512.
- UMP <=> Uridine. dTTP + Uridine <=> dTDP + UMP (R02097). Catalysed by uridine kinase: KALB_2701, KALB_6512.
- UMP <=> Uridine. dCTP + Uridine <=> dCDP + UMP (R02327). Catalysed by uridine kinase: KALB_2701, KALB_6512.
- UMP <=> Uridine. dUTP + Uridine <=> dUDP + UMP (R02332). Catalysed by uridine kinase: KALB_2701, KALB_6512.
- Thiamin diphosphate <=> Thiamin monophosphate. Thiamin diphosphate + H2O <=> Thiamin monophosphate + Orthophosphate (R00615, EC 3.6.1.-). Catalysed by ribosome biogenesis GTPase / thiamine phosphate phosphatase: KALB_7875.
- Thiamin diphosphate <=> Thiamin triphosphate. Thiamin diphosphate + ADP <=> Thiamin triphosphate + AMP (R11319, EC 2.7.4.3). Catalysed by adenylate kinase: KALB_8202.
- 1-Phosphatidyl-D-myo-inositol <=> Inositol 1-phosphate. 1-Phosphatidyl-D-myo-inositol + H2O <=> Inositol 1-phosphate + 1,2-Diacyl-sn-glycerol (R03332, EC 3.1.4.3). Catalysed by phospholipase C: KALB_2304, KALB_2428, KALB_3508, KALB_3563, KALB_8327.
- Inositol 1-phosphate <=> myo-Inositol. Inositol 1-phosphate + H2O <=> myo-Inositol + Orthophosphate (R01185, EC 3.1.3.25). Catalysed by myo-inositol-1(or 4)-monophosphatase: KALB_1512, KALB_4786, KALB_6846, KALB_8308.
- myo-Inositol <=> 2,4,6/3,5-Pentahydroxycyclohexanone. myo-Inositol + NAD+ <=> 2,4,6/3,5-Pentahydroxycyclohexanone + NADH + H+ (R01183, EC 1.1.1.18). Catalysed by myo-inositol 2-dehydrogenase / D-chiro-inositol 1-dehydrogenase: KALB_8538.
- 2,4,6/3,5-Pentahydroxycyclohexanone <=> 3D-3,5/4-Trihydroxycyclohexane-1,2-dione. 2,4,6/3,5-Pentahydroxycyclohexanone <=> 3D-3,5/4-Trihydroxycyclohexane-1,2-dione + H2O (R02782, EC 4.2.1.44). Catalysed by inosose dehydratase: KALB_8537.
- 3D-3,5/4-Trihydroxycyclohexane-1,2-dione <=> 5-Deoxy-D-glucuronate. 3D-3,5/4-Trihydroxycyclohexane-1,2-dione + H2O <=> 5-Deoxy-D-glucuronate (R08603, EC 3.7.1.22). Catalysed by 3D-(3,5/4)-trihydroxycyclohexane-1,2-dione acylhydrolase (decyclizing): KALB_8530.
- 5-Deoxy-D-glucuronate <=> 2-Deoxy-5-keto-D-gluconic acid (R08503, EC 5.3.1.30). Catalysed by 5-deoxy-glucuronate isomerase: KALB_8531.
- 1-Phosphatidyl-D-myo-inositol <=> Phosphatidyl-myo-inositol monomannoside. GDP-D-mannose + 1-Phosphatidyl-D-myo-inositol <=> GDP + Phosphatidyl-myo-inositol monomannoside (R12038, EC 2.4.1.345). Catalysed by phosphatidyl-myo-inositol alpha-mannosyltransferase: KALB_2451.
- Phosphatidyl-myo-inositol monomannoside <=> Triacylated phosphatidyl-myo-inositol monomannoside. Acyl-CoA + Phosphatidyl-myo-inositol monomannoside <=> CoA + Triacylated phosphatidyl-myo-inositol monomannoside (R12039, EC 2.3.1.265). Catalysed by phosphatidylinositol dimannoside acyltransferase: KALB_2450.
- Triacylated phosphatidyl-myo-inositol monomannoside <=> Triacylated phosphatidyl-myo-inositol dimannoside. GDP-D-mannose + Triacylated phosphatidyl-myo-inositol monomannoside <=> GDP + Triacylated phosphatidyl-myo-inositol dimannoside (R12041, EC 2.4.1.346). Catalysed by phosphatidyl-myo-inositol dimannoside synthase: KALB_1982.
- Triacylated phosphatidyl-myo-inositol dimannoside <=> Triacylated phosphatidyl-myo-inositol trimannoside. GDP-D-mannose + Triacylated phosphatidyl-myo-inositol dimannoside <=> GDP + Triacylated phosphatidyl-myo-inositol trimannoside (R11994, EC 2.4.1.-). Catalysed by alpha-1,6-mannosyltransferase: KALB_8306.
- Phosphatidyl-myo-inositol monomannoside <=> Phosphatidyl-myo-inositol dimannoside. GDP-D-mannose + Phosphatidyl-myo-inositol monomannoside <=> GDP + Phosphatidyl-myo-inositol dimannoside (R12040, EC 2.4.1.346). Catalysed by phosphatidyl-myo-inositol dimannoside synthase: KALB_1982.
- Phosphatidyl-myo-inositol dimannoside <=> Triacylated phosphatidyl-myo-inositol dimannoside. Acyl-CoA + Phosphatidyl-myo-inositol dimannoside <=> CoA + Triacylated phosphatidyl-myo-inositol dimannoside (R12042, EC 2.3.1.265). Catalysed by phosphatidylinositol dimannoside acyltransferase: KALB_2450.
- Menaquinone <=> Menaquinol. Menaquinone + H+ + NADH <=> Menaquinol + NAD+ (R02964, EC 1.6.5.2). Catalysed by NAD(P)H dehydrogenase (quinone): KALB_4125; NAD(P)H dehydrogenase (quinone): KALB_2248; NAD(P)H dehydrogenase (quinone): KALB_3148, KALB_3474, KALB_4084, KALB_8782.
- 4-Hydroxybenzoate <=> 4-Hydroxybenzaldehyde. 4-Hydroxybenzaldehyde + NAD+ + H2O <=> 4-Hydroxybenzoate + NADH + H+ (R01293, EC 1.2.1.28). Catalysed by benzaldehyde dehydrogenase (NAD): KALB_1186, KALB_2216.
- 4-Hydroxybenzoate <=> 3,4-Dihydroxybenzoate. 4-Hydroxybenzoate + Oxygen + NADPH + H+ <=> 3,4-Dihydroxybenzoate + NADP+ + H2O (R01298, EC 1.14.13.2). Catalysed by p-hydroxybenzoate 3-monooxygenase: KALB_2911, KALB_5788, KALB_6506.
- 2-Polyprenyl-6-methoxy-1,4-benzoquinone <=> 2-Polyprenyl-3-methyl-6-methoxy-1,4-benzoquinone. 2-Polyprenyl-6-methoxy-1,4-benzoquinone + S-Adenosyl-L-methionine <=> 2-Polyprenyl-3-methyl-6-methoxy-1,4-benzoquinone + S-Adenosyl-L-homocysteine (R08774). Catalysed by demethylmenaquinone methyltransferase / 2-methoxy-6-polyprenyl-1,4-benzoquinol methylase: KALB_8305.
- Links Ubiquinol and Ubiquinone. 2 Ubiquinol + Oxygen + 4 H+ <=> 2 Ubiquinone + 2 H2O + 4 H+ (R11325, EC 7.1.1.7). Catalysed by cytochrome bd ubiquinol oxidase subunit I: KALB_125; cytochrome bd ubiquinol oxidase subunit II: KALB_126.
- L-Homocysteine <=> L-Methionine. S-Methyl-L-methionine + L-Homocysteine <=> 2 L-Methionine (R11063, EC 2.1.1.10). Catalysed by homocysteine S-methyltransferase: KALB_5968.
- meso-2,6-Diaminoheptanedioate <=> UDP-N-acetylmuramoyl-L-alanyl-gamma-D-glutamyl-meso-2,6-diaminopimelate. ATP + UDP-N-acetylmuramoyl-L-alanyl-D-glutamate + meso-2,6-Diaminoheptanedioate <=> ADP + Orthophosphate + UDP-N-acetylmuramoyl-L-alanyl-gamma-D-glutamyl-meso-2,6-diaminopimelate (R02788, EC 6.3.2.13). Catalysed by UDP-N-acetylmuramoyl-L-alanyl-D-glutamate--2,6-diaminopimelate ligase: KALB_7118.
- UDP-N-acetylmuramoyl-L-alanyl-gamma-D-glutamyl-meso-2,6-diaminopimelate <=> UDP-N-acetylmuramoyl-L-alanyl-D-glutamyl-6-carboxy-L-lysyl-D-alanyl-D-alanine. ATP + UDP-N-acetylmuramoyl-L-alanyl-gamma-D-glutamyl-meso-2,6-diaminopimelate + D-Alanyl-D-alanine <=> ADP + Orthophosphate + UDP-N-acetylmuramoyl-L-alanyl-D-glutamyl-6-carboxy-L-lysyl-D-alanyl-D-alanine (R04617, EC 6.3.2.10). Catalysed by UDP-N-acetylmuramoyl-tripeptide--D-alanyl-D-alanine ligase: KALB_7117.
- UDP-N-acetylmuramoyl-L-alanyl-D-glutamyl-6-carboxy-L-lysyl-D-alanyl-D-alanine <=> Undecaprenyl-diphospho-N-acetylmuramoyl-L-alanyl-D-glutamyl-meso-2,6-diaminopimeloyl-D-alanyl-D-alanine. UDP-N-acetylmuramoyl-L-alanyl-D-glutamyl-6-carboxy-L-lysyl-D-alanyl-D-alanine + di-trans,poly-cis-Undecaprenyl phosphate <=> UMP + Undecaprenyl-diphospho-N-acetylmuramoyl-L-alanyl-D-glutamyl-meso-2,6-diaminopimeloyl-D-alanyl-D-alanine (R05630, EC 2.7.8.13). Catalysed by phospho-N-acetylmuramoyl-pentapeptide-transferase: KALB_2965, KALB_7116.
- Undecaprenyl-diphospho-N-acetylmuramoyl-L-alanyl-D-glutamyl-meso-2,6-diaminopimeloyl-D-alanyl-D-alanine <=> Undecaprenyl-diphospho-N-acetylmuramoyl-(N-acetylglucosamine)-L-alanyl-D-glutamyl-meso-2,6-diaminopimeloyl-D-alanyl-D-alanine. Undecaprenyl-diphospho-N-acetylmuramoyl-L-alanyl-D-glutamyl-meso-2,6-diaminopimeloyl-D-alanyl-D-alanine + UDP-N-acetyl-alpha-D-glucosamine <=> Undecaprenyl-diphospho-N-acetylmuramoyl-(N-acetylglucosamine)-L-alanyl-D-glutamyl-meso-2,6-diaminopimeloyl-D-alanyl-D-alanine + UDP (R05032, EC 2.4.1.227). Catalysed by UDP-N-acetylglucosamine--N-acetylmuramyl-(pentapeptide) pyrophosphoryl-undecaprenol N-acetylglucosamine transferase: KALB_1170, KALB_7113.
- Sucrose <=> D-Glucose + D-Fructose. Sucrose + H2O <=> D-Fructose + D-Glucose (R00801, EC 3.2.1.20). Catalysed by alpha-glucosidase: KALB_1506, KALB_2861, KALB_7290.
- alpha,alpha-Trehalose <=> D-Glucose. alpha,alpha-Trehalose + Orthophosphate <=> D-Glucose + beta-D-Glucose 1-phosphate (R02727, EC 2.4.1.64). Catalysed by alpha,alpha-trehalose phosphorylase: KALB_4601.
- UDP-glucose <=> alpha,alpha'-Trehalose 6-phosphate. UDP-glucose + alpha-D-Glucose 6-phosphate <=> UDP + alpha,alpha'-Trehalose 6-phosphate (R02737, EC 2.4.1.15). Catalysed by trehalose 6-phosphate synthase: KALB_434.
- Cellobiose <=> D-Glucose. Cellobiose + H2O <=> 2 D-Glucose (R00306, EC 3.2.1.21). Catalysed by beta-glucosidase: KALB_1637, KALB_2328, KALB_3280; beta-glucosidase: KALB_1197, KALB_3197, KALB_34, KALB_6985, KALB_8827.
- Cellulose <=> Cellodextrin. Cellulose + H2O <=> Cellulose + Cellodextrin (R11307, EC 3.2.1.4). Catalysed by endoglucanase: KALB_7442.
- Cellodextrin <=> Cellobiose. Cellodextrin + (n-2) H2O <=> (n-2) D-Glucose + Cellobiose (R02887, EC 3.2.1.21). Catalysed by beta-glucosidase: KALB_1637, KALB_2328, KALB_3280; beta-glucosidase: KALB_1197, KALB_3197, KALB_34, KALB_6985, KALB_8827.
- Cellodextrin <=> Cellobiose (R11308, EC 3.2.1.4). Catalysed by endoglucanase: KALB_7442.
- beta-D-Glucoside <=> D-Glucose. beta-D-Glucoside + H2O <=> D-Glucose + ROH (R03527, EC 3.2.1.21). Catalysed by beta-glucosidase: KALB_1637, KALB_2328, KALB_3280; beta-glucosidase: KALB_1197, KALB_3197, KALB_34, KALB_6985, KALB_8827.
- D-Glucuronolactone <=> D-Glucarate. D-Glucuronolactone + NAD+ + 2 H2O <=> D-Glucarate + NADH + H+ (R02957, EC 1.2.1.3). Catalysed by aldehyde dehydrogenase (NAD+): KALB_1233, KALB_1533, KALB_3418, KALB_4726, KALB_8010.
- D-Glucarate <=> 5-Dehydro-4-deoxy-D-glucarate. D-Glucarate <=> 5-Dehydro-4-deoxy-D-glucarate + H2O (R02752, EC 4.2.1.40). Catalysed by glucarate dehydratase: KALB_6870.
- 5-Dehydro-4-deoxy-D-glucarate <=> 2,5-Dioxopentanoate. 5-Dehydro-4-deoxy-D-glucarate <=> 2,5-Dioxopentanoate + H2O + CO2 (R02279, EC 4.2.1.41). Catalysed by 5-dehydro-4-deoxyglucarate dehydratase: KALB_6871.
- 2,5-Dioxopentanoate <=> 2-Oxoglutarate. 2,5-Dioxopentanoate + NAD+ + H2O <=> 2-Oxoglutarate + NADH + H+ (R11768, EC 1.2.1.-). Catalysed by alpha-ketoglutaric semialdehyde dehydrogenase: KALB_2839.
- D-Glucarate <=> 2-Dehydro-3-deoxy-D-glucarate. D-Glucarate <=> 2-Dehydro-3-deoxy-D-glucarate + H2O (R08056, EC 4.2.1.40). Catalysed by glucarate dehydratase: KALB_6870.
- 3-Dehydro-L-gulonate <=> 3-Dehydro-L-gulonate 6-phosphate. 3-Dehydro-L-gulonate + ATP <=> 3-Dehydro-L-gulonate 6-phosphate + ADP (R07127, EC 2.7.1.53). Catalysed by L-xylulokinase: KALB_2004.
- L-Xylulose <=> L-Xylulose 5-phosphate. ATP + L-Xylulose <=> ADP + L-Xylulose 5-phosphate (R01901, EC 2.7.1.53). Catalysed by L-xylulokinase: KALB_2004.
- L-Xylulose <=> L-Xylulose 1-phosphate. ATP + L-Xylulose <=> ADP + L-Xylulose 1-phosphate (R01902, EC 2.7.1.5). Catalysed by rhamnulokinase: KALB_5828.
- L-Arabinonate <=> 2-Dehydro-3-deoxy-L-arabinonate. L-Arabinonate <=> 2-Dehydro-3-deoxy-L-arabinonate + H2O (R02522, EC 4.2.1.25). Catalysed by L-arabonate dehydrase: KALB_491.
- O-Succinyl-L-homoserine <=> 2-Oxobutanoate. O-Succinyl-L-homoserine + H2O <=> 2-Oxobutanoate + Succinate + Ammonia (R00999, EC 2.5.1.48). Catalysed by cystathionine gamma-synthase: KALB_5013, KALB_844.
- O-Succinyl-L-homoserine <=> L-Homocysteine. O-Succinyl-L-homoserine + Hydrogen sulfide <=> L-Homocysteine + Succinate (R01288, EC 2.5.1.48). Catalysed by cystathionine gamma-synthase: KALB_5013, KALB_844.
- Adenosyl cobyrinate hexaamide <=> Adenosyl cobinamide. Adenosyl cobyrinate hexaamide + (R)-1-Aminopropan-2-ol <=> Adenosyl cobinamide + H2O (R05226, EC 3.5.1.90). Catalysed by adenosylcobinamide hydrolase: KALB_7956.
- Indole-3-acetaldehyde <=> Indole-3-acetate. Indole-3-acetaldehyde + NAD+ + H2O <=> Indole-3-acetate + NADH + H+ (R02678, EC 1.2.1.3). Catalysed by aldehyde dehydrogenase (NAD+): KALB_1233, KALB_1533, KALB_3418, KALB_4726, KALB_8010.
- (Indol-3-yl)acetamide <=> Indole-3-acetate. (Indol-3-yl)acetamide + H2O <=> Indole-3-acetate + Ammonia (R03096, EC 3.5.1.4). Catalysed by amidase: KALB_1081, KALB_2727, KALB_3271, KALB_4325, KALB_4347, KALB_4372, KALB_5912, KALB_6156, KALB_8784.
- 3-Indoleacetonitrile <=> Indole-3-acetate. 3-Indoleacetonitrile + 2 H2O <=> Indole-3-acetate + Ammonia (R03093, EC 3.5.5.1). Catalysed by nitrilase: KALB_6101.
- Phenylacetyl-CoA <=> Phenylacetic acid. Phenylacetyl-CoA + H2O <=> Phenylacetic acid + CoA (R09840, EC 3.1.2.-). Catalysed by acyl-CoA thioesterase: KALB_2563.
- 3-Oxoadipate <=> 2-Maleylacetate. 3-Oxoadipate + NAD+ <=> 2-Maleylacetate + NADH + H+ (R02988, EC 1.3.1.32). Catalysed by maleylacetate reductase: KALB_5077.
- 3-Oxoadipate <=> 2-Maleylacetate. 3-Oxoadipate + NADP+ <=> 2-Maleylacetate + NADPH + H+ (R02989, EC 1.3.1.32). Catalysed by maleylacetate reductase: KALB_5077.
- 3,4-Dihydroxy-L-phenylalanine <=> L-Tyrosine. L-Tyrosine + Hydrogen peroxide <=> 3,4-Dihydroxy-L-phenylalanine + H2O (R12611, EC 1.11.2.6). Catalysed by L-tyrosine peroxygenase: KALB_5794.
- L-Formylkynurenine <=> Formylanthranilate. L-Formylkynurenine + H2O <=> Formylanthranilate + L-Alanine (R03936, EC 3.7.1.3). Catalysed by kynureninase: KALB_3352.
- Formylanthranilate <=> Anthranilate. Formylanthranilate + H2O <=> Formate + Anthranilate (R00988, EC 3.5.1.9). Catalysed by arylformamidase: KALB_5909.
- Anthranilate <=> L-Kynurenine. L-Kynurenine + H2O <=> Anthranilate + L-Alanine (R00987, EC 3.7.1.3). Catalysed by kynureninase: KALB_3352.
- 2-Aminophenol <=> 2-Aminophenoxazin-3-one. 4 2-Aminophenol + 3 Oxygen <=> 2 2-Aminophenoxazin-3-one + 6 H2O (R00074, EC 1.10.3.4). Catalysed by o-aminophenol oxidase: KALB_4813.
- 3-Hydroxyanthranilate <=> Cinnavalininate. 2 3-Hydroxyanthranilate + 4 Oxygen <=> Cinnavalininate + 2 Superoxide + 2 Hydrogen peroxide + 2 H+ (R02670, EC 1.11.1.21, 1.11.1.6). Catalysed by catalase: KALB_1202, KALB_274, KALB_4545, KALB_6345; catalase-peroxidase: KALB_3964.
- Nicotinate D-ribonucleotide <=> Nicotinate. Nicotinate D-ribonucleotide + Diphosphate + ADP + Orthophosphate <=> Nicotinate + 5-Phospho-alpha-D-ribose 1-diphosphate + ATP + H2O + H+ (R01724, EC 6.3.4.21). Catalysed by nicotinate phosphoribosyltransferase: KALB_1243.
- Nicotinate <=> Nicotinamide. Nicotinamide + H2O <=> Nicotinate + Ammonia (R01268, EC 3.5.1.19). Catalysed by nicotinamidase/pyrazinamidase: KALB_1242.
- Nicotinate D-ribonucleotide <=> Deamino-NAD+. Deamino-NAD+ + H2O <=> AMP + Nicotinate D-ribonucleotide (R03004, EC 3.6.1.22). Catalysed by NAD+ diphosphatase: KALB_1030, KALB_6635.
- Nicotinate D-ribonucleotide <=> Nicotinate D-ribonucleoside. Nicotinate D-ribonucleotide + H2O <=> Nicotinate D-ribonucleoside + Orthophosphate (R03346, EC 3.1.3.5). Catalysed by 5'-nucleotidase: KALB_177, KALB_4468; 5'-nucleotidase: KALB_563.
- Nicotinate D-ribonucleoside <=> Nicotinate. Nicotinate D-ribonucleoside + Orthophosphate <=> Nicotinate + alpha-D-Ribose 1-phosphate + H+ (R02295, EC 2.4.2.1). Catalysed by purine-nucleoside phosphorylase: KALB_7989.
- NAD+ <=> NADP+. ATP + NAD+ <=> ADP + NADP+ (R00104, EC 2.7.1.23). Catalysed by NAD+ kinase: KALB_5856, KALB_6440.
- NAD+ <=> NADP+. NADPH + NAD+ <=> NADP+ + NADH (R00112, EC 1.6.1.1). Catalysed by NAD(P) transhydrogenase: KALB_7367.
- NAD+ <=> Nicotinamide. NAD+ + Histone N6-acetyl-L-lysine + H2O <=> Nicotinamide + Histone-L-lysine + O-Acetyl-ADP-ribose + H+ (R10633, EC 2.3.1.286). Catalysed by NAD-dependent protein deacetylase/lipoamidase: KALB_2975.
- NAD+ <=> Nicotinamide. NAD+ + Protein N6-acetyl-L-lysine + H2O <=> Nicotinamide + Protein lysine + O-Acetyl-ADP-ribose + H+ (R10634, EC 2.3.1.286). Catalysed by NAD-dependent protein deacetylase/lipoamidase: KALB_2975.
- NAD+ <=> NADP+. NADPH + NAD+ + H+ <=> NADP+ + NADH + H+ (R13176, EC 7.1.1.1). Catalysed by proton-translocating NAD(P)+ transhydrogenase subunit alpha: KALB_6349, KALB_6350; proton-translocating NAD(P)+ transhydrogenase subunit beta: KALB_6351.
- dGDP <=> dGTP. dGTP + Pyruvate <=> dGDP + Phosphoenolpyruvate (R01858, EC 2.7.1.40). Catalysed by pyruvate kinase: KALB_4183, KALB_7014.
- dGDP <=> dGMP. ATP + dGMP <=> ADP + dGDP (R02090, EC 2.7.4.8). Catalysed by guanylate kinase: KALB_2760.
- dCDP <=> dCMP. ATP + dCMP <=> ADP + dCDP (R01665, EC 2.7.4.25). Catalysed by CMP/dCMP kinase: KALB_2872.
- Links Enzyme N6-(lipoyl)lysine + 4-Methyl-2-oxopentanoate and [Dihydrolipoyllysine-residue (2-methylpropanoyl)transferase] S-(3-methylbutanoyl)dihydrolipoyllysine. 4-Methyl-2-oxopentanoate + Enzyme N6-(lipoyl)lysine <=> [Dihydrolipoyllysine-residue (2-methylpropanoyl)transferase] S-(3-methylbutanoyl)dihydrolipoyllysine + CO2 (R01702, EC 1.2.4.4). Catalysed by 2-oxoisovalerate dehydrogenase E1 component subunit alpha: KALB_3067, KALB_8691; 2-oxoisovalerate dehydrogenase E1 component subunit beta: KALB_3068, KALB_8690; 2-oxoisovalerate dehydrogenase E1 component: KALB_2837.
- 1,4-beta-D-Mannan <=> D-Mannose. 1,4-beta-D-Mannan + (n-1) H2O <=> n D-Mannose (R01332, EC 3.2.1.78). Catalysed by mannan endo-1,4-beta-mannosidase: KALB_4935.
- L-Alanine <=> Pyruvate. L-Alanine + NAD+ + H2O <=> Pyruvate + Ammonia + NADH + H+ (R00396, EC 1.4.1.1). Catalysed by alanine dehydrogenase: KALB_7808.
- L-Alanine <=> D-Alanine (R00401, EC 5.1.1.1). Catalysed by alanine racemase: KALB_8168.
- Formate <=> Oxalate. Oxalate <=> Formate + CO2 (R00522, EC 4.1.1.2). Catalysed by oxalate decarboxylase: KALB_684.
- L-Citrulline <=> L-Arginine. L-Arginine + H2O <=> L-Citrulline + Ammonia (R00552, EC 3.5.3.6). Catalysed by arginine deiminase: KALB_111.
- N(omega)-Hydroxyarginine <=> Nitric oxide. 2 N(omega)-Hydroxyarginine + Reduced flavodoxin + 2 Oxygen <=> 2 L-Citrulline + 2 Nitric oxide + Oxidized flavodoxin + 2 H2O (R11713, EC 1.14.14.47). Catalysed by nitric-oxide synthase, bacterial: KALB_6966, KALB_8739.
- 4-Guanidinobutanamide <=> 4-Guanidinobutanoate. 4-Guanidinobutanamide + H2O <=> 4-Guanidinobutanoate + Ammonia (R03180, EC 3.5.1.4). Catalysed by amidase: KALB_1081, KALB_2727, KALB_3271, KALB_4325, KALB_4347, KALB_4372, KALB_5912, KALB_6156, KALB_8784.
- 4-Guanidinobutanoate <=> 4-Aminobutanoate. L-Arginine + 4-Aminobutanoate <=> L-Ornithine + 4-Guanidinobutanoate (R01989, EC 2.1.4.1). Catalysed by glycine amidinotransferase: KALB_5520, KALB_6138.
- D-Arginine <=> 5-Guanidino-2-oxopentanoate. D-Arginine + H2O + Oxygen <=> 5-Guanidino-2-oxopentanoate + Ammonia + Hydrogen peroxide (R02923, EC 1.4.3.3). Catalysed by D-amino-acid oxidase: KALB_8361.
- L-Arginine <=> N(omega)-Hydroxyarginine. 2 L-Arginine + 2 Reduced flavodoxin + 2 Oxygen <=> 2 N(omega)-Hydroxyarginine + 2 Oxidized flavodoxin + 2 H2O (R11712, EC 1.14.14.47). Catalysed by nitric-oxide synthase, bacterial: KALB_6966, KALB_8739.
- L-Citrulline <=> L-Arginine. 2 L-Arginine + 3 Reduced flavodoxin + 4 Oxygen <=> 2 L-Citrulline + 2 Nitric oxide + 3 Oxidized flavodoxin + 4 H2O (R11711, EC 1.14.14.47). Catalysed by nitric-oxide synthase, bacterial: KALB_6966, KALB_8739.
- Indole <=> L-Tryptophan. L-Tryptophan + H2O <=> Indole + Pyruvate + Ammonia (R00673, EC 4.1.99.1). Catalysed by tryptophanase: KALB_2889.
- Indole <=> L-Tryptophan. L-Serine + Indole <=> L-Tryptophan + H2O (R00674, EC 4.2.1.20). Catalysed by tryptophan synthase alpha chain: KALB_7040; tryptophan synthase beta chain: KALB_7041; tryptophan synthase beta chain: KALB_5508, KALB_6229.
- Pyridoxal phosphate <=> Pyridoxamine phosphate. Pyridoxamine phosphate + H2O + Oxygen <=> Pyridoxal phosphate + Ammonia + Hydrogen peroxide (R00277, EC 1.4.3.5). Catalysed by pyridoxamine 5'-phosphate oxidase: KALB_610.
- D-Gluconic acid <=> 6-Phospho-D-gluconate. ATP + D-Gluconic acid <=> ADP + 6-Phospho-D-gluconate (R01737, EC 2.7.1.12). Catalysed by gluconokinase: KALB_2289, KALB_271.
- 2-Dehydro-3-deoxy-D-gluconate <=> (4S)-4,6-Dihydroxy-2,5-dioxohexanoate. 2-Dehydro-3-deoxy-D-gluconate + NAD+ <=> (4S)-4,6-Dihydroxy-2,5-dioxohexanoate + NADH + H+ (R01542, EC 1.1.1.127). Catalysed by 2-dehydro-3-deoxy-D-gluconate 5-dehydrogenase: KALB_339.
- O-Phospho-L-serine <=> L-Cysteine. O-Phospho-L-serine + Hydrogen sulfide <=> L-Cysteine + Orthophosphate (R07274, EC 2.5.1.47). Catalysed by cysteine synthase: KALB_8317.
- O-Phospho-L-serine <=> S-Sulfo-L-cysteine. O-Phospho-L-serine + Thiosulfate <=> S-Sulfo-L-cysteine + Orthophosphate (R12092, EC 2.8.5.1). Catalysed by S-sulfo-L-cysteine synthase (3-phospho-L-serine-dependent): KALB_4827.
- Tryptamine <=> Indole-3-acetaldehyde. Tryptamine + H2O + Oxygen <=> Indole-3-acetaldehyde + Ammonia + Hydrogen peroxide (R02173, EC 1.4.3.4). Catalysed by monoamine oxidase: KALB_2884, KALB_3231.
- Androstenedione <=> Androsta-1,4-diene-3,17-dione. Androstenedione + Acceptor <=> Androsta-1,4-diene-3,17-dione + Reduced acceptor (R09884, EC 1.3.99.4). Catalysed by 3-oxosteroid 1-dehydrogenase: KALB_5140.
- Androsta-1,4-diene-3,17-dione <=> 9alpha-Hydroxyandrosta-1,4-diene-3,17-dione. Androsta-1,4-diene-3,17-dione + 2 Reduced ferredoxin + 2 H+ + Oxygen <=> 9alpha-Hydroxyandrosta-1,4-diene-3,17-dione + 2 Oxidized ferredoxin + H2O (R09860, EC 1.14.15.30). Catalysed by 3-ketosteroid 9alpha-monooxygenase subunit A: KALB_5125; 3-ketosteroid 9alpha-monooxygenase subunit B: KALB_5127.
- 3-Hydroxy-9,10-secoandrosta-1,3,5(10)-triene-9,17-dione <=> 3,4-Dihydroxy-9,10-secoandrosta-1,3,5(10)-triene-9,17-dione. 3-Hydroxy-9,10-secoandrosta-1,3,5(10)-triene-9,17-dione + Reduced FMN + Oxygen <=> 3,4-Dihydroxy-9,10-secoandrosta-1,3,5(10)-triene-9,17-dione + FMN + H2O (R09819, EC 1.14.14.12). Catalysed by 3-hydroxy-9,10-secoandrosta-1,3,5(10)-triene-9,17-dione monooxygenase: KALB_5124; 3-hydroxy-9,10-secoandrosta-1,3,5(10)-triene-9,17-dione monooxygenase reductase component: KALB_5121.
- 3,4-Dihydroxy-9,10-secoandrosta-1,3,5(10)-triene-9,17-dione <=> 3-Hydroxy-5,9,17-trioxo-4,5:9,10-disecoandrosta-1(10),2-dien-4-oate. 3,4-Dihydroxy-9,10-secoandrosta-1,3,5(10)-triene-9,17-dione + Oxygen <=> 3-Hydroxy-5,9,17-trioxo-4,5:9,10-disecoandrosta-1(10),2-dien-4-oate (R04597, EC 1.13.11.25). Catalysed by 3,4-dihydroxy-9,10-secoandrosta-1,3,5(10)-triene-9,17-dione 4,5-dioxygenase: KALB_5122.
- 3-Hydroxy-5,9,17-trioxo-4,5:9,10-disecoandrosta-1(10),2-dien-4-oate <=> 3-[(3aS,4S,7aS)-7a-Methyl-1,5-dioxo-octahydro-1H-inden-4-yl]propanoate. 3-Hydroxy-5,9,17-trioxo-4,5:9,10-disecoandrosta-1(10),2-dien-4-oate + H2O <=> 3-[(3aS,4S,7aS)-7a-Methyl-1,5-dioxo-octahydro-1H-inden-4-yl]propanoate + (2Z,4Z)-2-Hydroxyhexa-2,4-dienoate (R09883, EC 3.7.1.17). Catalysed by 4,5:9,10-diseco-3-hydroxy-5,9,17-trioxoandrosta-1(10),2-diene-4-oate hydrolase: KALB_5123.
- 3-[(3aS,4S,7aS)-7a-Methyl-1,5-dioxo-octahydro-1H-inden-4-yl]propanoate <=> 3-[(3aS,4S,7aS)-7a-Methyl-1,5-dioxo-octahydro-1H-inden-4-yl]propanoyl-CoA. ATP + 3-[(3aS,4S,7aS)-7a-Methyl-1,5-dioxo-octahydro-1H-inden-4-yl]propanoate + CoA <=> AMP + Diphosphate + 3-[(3aS,4S,7aS)-7a-Methyl-1,5-dioxo-octahydro-1H-inden-4-yl]propanoyl-CoA (R10769, EC 6.2.1.41). Catalysed by HIP---CoA ligase: KALB_5110.
- Thymine <=> Thymidine. Thymidine + Orthophosphate <=> Thymine + 2-Deoxy-D-ribose 1-phosphate (R01570, EC 2.4.2.4). Catalysed by thymidine phosphorylase: KALB_8022.
- Thymidine <=> dTMP. ATP + Thymidine <=> ADP + dTMP (R01567, EC 2.7.1.21). Catalysed by thymidine kinase: KALB_4410.
- dTTP <=> dTMP. dTTP + H2O <=> dTMP + Diphosphate (R11323, EC 3.6.1.-). Catalysed by nucleoside triphosphate pyrophosphatase: KALB_7967.
- Thymidine <=> dTMP. dTMP + H2O <=> Thymidine + Orthophosphate (R01569, EC 3.1.3.5). Catalysed by 5'-nucleotidase: KALB_177, KALB_4468; 5'-nucleotidase: KALB_563.
- 7,8-Diaminononanoate <=> 8-Amino-7-(carboxyamino)nonanoate. 7,8-Diaminononanoate + CO2 <=> 8-Amino-7-(carboxyamino)nonanoate (R12933, EC 6.3.3.3). Catalysed by dethiobiotin synthetase: KALB_7077.
- 3-Hydroxypimeloyl-CoA <=> 3-Oxopimeloyl-CoA. 3-Hydroxypimeloyl-CoA + NAD+ <=> 3-Oxopimeloyl-CoA + NADH + H+ (R05305, EC 1.1.1.35). Catalysed by 3-hydroxyacyl-CoA dehydrogenase / enoyl-CoA hydratase / 3-hydroxybutyryl-CoA epimerase: KALB_7733.
- 3-Oxopimeloyl-CoA <=> Glutaryl-CoA. 3-Oxopimeloyl-CoA + CoA <=> Glutaryl-CoA + Acetyl-CoA (R05586, EC 2.3.1.16). Catalysed by acetyl-CoA acyltransferase: KALB_2159, KALB_6813.
